# Glyoxylate and dicarboxylate metabolism - Duncaniella sp. C9
KEGG pathway duq00630
Organism: Duncaniella sp. C9 (Prokaryotes > Bacteria > Bacteroidota > Duncaniella)
Derived from the reference map by orthology, which does not show that the pathway is active here.
Only part of this genome's gene assignments is listed here.
Class: Metabolism > Carbohydrate metabolism

Propanoyl-CoA metabolism, propanoyl-CoA => succinyl-CoA (module M00741, partly present):
Step 1: Propanoyl-CoA => (S)-Methylmalonyl-CoA. Reaction R01859.
Step 2: (S)-Methylmalonyl-CoA => (R)-Methylmalonyl-CoA. (R)-Methylmalonyl-CoA <=> (S)-Methylmalonyl-CoA (R02765, EC 5.1.99.1). Catalysed by methylmalonyl-CoA/ethylmalonyl-CoA epimerase: mce (E7745_04830).
Step 3: (R)-Methylmalonyl-CoA <=> Succinyl-CoA (R00833, EC 5.4.99.2). Catalysed by methylmalonyl-CoA mutase: mutA (E7745_06465), scpA (E7745_06470).

Further reactions:
(2S)-Ethylmalonyl-CoA <=> (2R)-Ethylmalonyl-CoA (R09979, EC 5.1.99.1). Catalysed by methylmalonyl-CoA/ethylmalonyl-CoA epimerase: mce.
2-Phosphoglycolate => Glycolate. 2-Phosphoglycolate + H2O <=> Glycolate + Orthophosphate (R01334, EC 3.1.3.18). Catalysed by phosphoglycolate phosphatase: E7745_07685.
Glycine => Ammonia. Glycine + Tetrahydrofolate + NAD+ <=> 5,10-Methylenetetrahydrofolate + Ammonia + CO2 + NADH + H+ (R01221, EC 1.4.1.27). Catalysed by dihydrolipoyl dehydrogenase: lpdA (E7745_10605); glycine cleavage system T protein (aminomethyltransferase): gcvT (E7745_10625); glycine cleavage system H protein: gcvH (E7745_10620).
Oxalyl-CoA => Formyl-CoA. Oxalyl-CoA <=> Formyl-CoA + CO2 (R01908, EC 4.1.1.8). Catalysed by oxalyl-CoA decarboxylase: E7745_11545.
Formyl-CoA => Oxalyl-CoA + Formate. Formyl-CoA + Oxalate <=> Formate + Oxalyl-CoA (R07290, EC 2.8.3.16). Catalysed by formyl-CoA transferase: frc (E7745_11540).
N-Formylderivatives => Formate. 10-Formyltetrahydrofolate + H2O <=> Formate + Tetrahydrofolate (R00944, EC 3.5.1.10). Catalysed by formyltetrahydrofolate deformylase: purU (E7745_12755).
